Lysine biosynthesis in Lysobacter antibioticus
Subsystem of KBase model GCF_001442535.1, a genome-scale metabolic model of Lysobacter antibioticus. It holds 8 reactions and 5 genes.
The model file names no subsystems; reactions are grouped by the subsystem or pathway that their identifiers have in BiGG, VMH, KEGG or MetaCyc, so a group may be only a fragment of its pathway.

- L-2-Amino-6-oxopimelate => H2O + H+ + tetrahydrodipicolinate in the cytosol. rxn03012 (EC 3.5.99.-), no gene assigned.
- CoA + N-Succinyl-L-2-amino-6-oxopimelate => H2O + Succinyl-CoA + tetrahydrodipicolinate in the cytosol. Succinyl-CoA:2,3,4,5-tetrahydropyridine-2,6-dicarboxylate N-succinyltransferase (EC 2.3.1.117), encoded by GLA29479_RS06920.
- H2O + N-Succinyl-L-2,6-diaminopimelate <=> Succinate + LL-2,6-Diaminopimelate in the cytosol. N-Succinyl-LL-2,6-diaminoheptanedioate amidohydrolase (EC 3.5.1.18), encoded by GLA29479_RS06905.
- LL-2,6-Diaminopimelate <=> meso-2,6-Diaminopimelate in the cytosol. LL-2,6-Diaminoheptanedioate 2-epimerase (EC 5.1.1.7), encoded by GLA29479_RS21810.
- ATP + meso-2,6-Diaminopimelate + UDP-N-acetylmuramoyl-L-alanyl-D-glutamate => ADP + Phosphate + H+ + UDP-N-acetylmuramoyl-L-alanyl-D-gamma-glutamyl-meso-2-6-diaminopimelate in the cytosol. UDP-N-acetylmuramoyl-L-alanyl-D-glutamate:(L)-meso-2,6-diaminoheptanedioate gamma-ligase (ADP-forming) (EC 6.3.2.13), encoded by GLA29479_RS08980.
- ATP + Ala-Ala + UDP-N-acetylmuramoyl-L-alanyl-D-gamma-glutamyl-meso-2-6-diaminopimelate => ADP + Phosphate + H+ + UDP-N-acetylmuramoyl-L-alanyl-D-glutamyl-6-carboxy-L-lysyl-D-alanyl- D-alanine in the cytosol. UDP-N-acetylmuramoyl-L-alanyl-D-glutamyl-meso-2,6-diaminoheptanedioate:D-alanyl-D-alanine ligase(ADP-forming) (EC 6.3.2.10, 6.3.2.15), no gene assigned.
- H+ + meso-2,6-Diaminopimelate => CO2 + L-Lysine in the cytosol. meso-2,6-diaminoheptanedioate carboxy-lyase (L-lysine-forming) (EC 4.1.1.20), encoded by GLA29479_RS02695.
- NADPH + H+ + Dihydrodipicolinate => NADP + tetrahydrodipicolinate in the cytosol. 2,3,4,5-Tetrahydrodipicolinate:NADP+ oxidoreductase (EC 1.3.1.26), no gene assigned.